HepG2 (SysBioChalmers/EnzymeConstrained_humanModels): Beta oxidation of even-chain fatty acids (mitochondrial)
Organism: an organism or community that the file does not name
59 reactions and 12 genes.

reaction | equation | compartment | EC | gene rule | PMID
Medium-Chain Acyl Coenzyme A Dehydrogenase | docosanoyl-CoA + FAD => (2E)-docosenoyl-CoA + FADH2 | mitochondria | 1.3.8.7, 1.3.8.8, 1.3.8.9, 1.3.99.- | ACADVL or ACADL or ACADM or ACAD9 | -
Enoyl Coenzyme A Hydratase | (2E)-docosenoyl-CoA + H2O => 3-hydroxydocosanoyl-CoA | mitochondria | 4.2.1.17 | HADHA or ECHS1 | -
3-Hydroxyacyl Coenzyme A Dehydrogenase | 3-hydroxydocosanoyl-CoA + NAD+ => 3-oxodocosanoyl-CoA + H+ + NADH | mitochondria | 1.1.1.35, 1.1.1.211 | HSD17B10 or HADHA or HADH | -
Acetyl Coenzyme A C-Acyltransferase | 3-oxodocosanoyl-CoA + CoA => acetyl-CoA + eicosanoyl-CoA | mitochondria | 2.3.1.16, 1.1.1.211 | HADHA or HADHB or ACAA2 | -
Medium-Chain Acyl Coenzyme A Dehydrogenase | eicosanoyl-CoA + FAD => (2E)-eicosenoyl-CoA + FADH2 | mitochondria | 1.3.8.7, 1.3.8.8, 1.3.8.9, 1.3.99.- | ACADVL or ACADL or ACADM or ACAD9 | -
Enoyl Coenzyme A Hydratase | (2E)-eicosenoyl-CoA + H2O => 3-hydroxyeicosanoyl-CoA | mitochondria | 4.2.1.17 | HADHA or ECHS1 | -
3-Hydroxyacyl Coenzyme A Dehydrogenase | 3-hydroxyeicosanoyl-CoA + NAD+ => 3-oxoeicosanoyl-CoA + H+ + NADH | mitochondria | 1.1.1.35, 1.1.1.211 | HSD17B10 or HADHA or HADH | -
Acetyl Coenzyme A C-Acyltransferase | 3-oxoeicosanoyl-CoA + CoA => acetyl-CoA + stearoyl-CoA | mitochondria | 2.3.1.16, 1.1.1.211 | HADHA or HADHB or ACAA2 | -
Medium-Chain Acyl Coenzyme A Dehydrogenase | FAD + stearoyl-CoA => (2E)-octadecenoyl-CoA + FADH2 | mitochondria | 1.3.8.7, 1.3.8.8, 1.3.8.9, 1.3.99.- | ACADVL or ACADL or ACADM or ACAD9 | -
Enoyl Coenzyme A Hydratase | (2E)-octadecenoyl-CoA + H2O => 3-hydroxyoctadecanoyl-CoA | mitochondria | 4.2.1.17 | HADHA or ECHS1 | -
3-Hydroxyacyl Coenzyme A Dehydrogenase | 3-hydroxyoctadecanoyl-CoA + NAD+ => 3-oxooctadecanoyl-CoA + H+ + NADH | mitochondria | 1.1.1.35, 1.1.1.211 | HSD17B10 or HADHA or HADH | -
HMR_3118 | 3-oxooctadecanoyl-CoA + CoA => acetyl-CoA + palmitoyl-CoA | mitochondria | 2.3.1.16, 1.1.1.211 | HADHA or HADHB or ACAA2 | -
HMR_3121 | FAD + palmitoyl-CoA => (2E)-hexadecenoyl-CoA + FADH2 | mitochondria | 1.3.8.7, 1.3.8.8, 1.3.8.9, 1.3.99.- | ACADVL or ACADL or ACADM or ACAD9 | -
HMR_3122 | (2E)-hexadecenoyl-CoA + H2O => (S)-3-hydroxyhexadecanoyl-CoA | mitochondria | 4.2.1.17 | HADHA or ECHS1 | -
HMR_3123 | (S)-3-hydroxyhexadecanoyl-CoA + NAD+ => 3-oxopalmitoyl-CoA + H+ + NADH | mitochondria | 1.1.1.35, 1.1.1.211 | HSD17B10 or HADHA or HADH | -
HMR_3125 | 3-oxopalmitoyl-CoA + CoA => acetyl-CoA + myristoyl-CoA | mitochondria | 2.3.1.16, 1.1.1.211 | HADHA or HADHB or ACAA2 | -
Medium-Chain Acyl Coenzyme A Dehydrogenase | FAD + myristoyl-CoA => (2E)-tetradecenoyl-CoA + FADH2 | mitochondria | 1.3.8.7, 1.3.8.8, 1.3.8.9, 1.3.99.- | ACADVL or ACADL or ACADM or ACAD9 | -
HMR_3129 | (2E)-tetradecenoyl-CoA + H2O => (S)-3-hydroxytetradecanoyl-CoA | mitochondria | 4.2.1.17 | HADHA or ECHS1 | -
HMR_3130 | (S)-3-hydroxytetradecanoyl-CoA + NAD+ => 3-oxotetradecanoyl-CoA + H+ + NADH | mitochondria | 1.1.1.35, 1.1.1.211 | HSD17B10 or HADHA or HADH | -
HMR_3132 | 3-oxotetradecanoyl-CoA + CoA => acetyl-CoA + lauroyl-CoA | mitochondria | 2.3.1.16, 1.1.1.211 | HADHA or HADHB or ACAA2 | -
HMR_3135 | FAD + lauroyl-CoA => (2E)-dodecenoyl-CoA + FADH2 | mitochondria | 1.3.8.7, 1.3.8.8, 1.3.8.9, 1.3.99.- | ACADVL or ACADL or ACADM or ACAD9 | -
HMR_3136 | (2E)-dodecenoyl-CoA + H2O => (S)-3-hydroxydodecanoyl-CoA | mitochondria | 4.2.1.17 | HADHA or ECHS1 | -
HMR_3137 | (S)-3-hydroxydodecanoyl-CoA + NAD+ => 3-oxododecanoyl-CoA + H+ + NADH | mitochondria | 1.1.1.35, 1.1.1.211 | HSD17B10 or HADHA or HADH | -
HMR_3139 | 3-oxododecanoyl-CoA + CoA => acetyl-CoA + decanoyl-CoA | mitochondria | 2.3.1.16, 1.1.1.211 | HADHA or HADHB or ACAA2 | -
HMR_3142 | decanoyl-CoA + FAD => (2E)-decenoyl-CoA + FADH2 | mitochondria | 1.3.8.7, 1.3.99.- | ACADM or ACAD9 | -
HMR_3143 | (2E)-decenoyl-CoA + H2O => (S)-hydroxydecanoyl-CoA | mitochondria | 4.2.1.17 | HADHA or ECHS1 | -
HMR_3144 | (S)-hydroxydecanoyl-CoA + NAD+ => 3-oxodecanoyl-CoA + H+ + NADH | mitochondria | 1.1.1.35, 1.1.1.211 | HSD17B10 or HADHA or HADH | -
HMR_3146 | 3-oxodecanoyl-CoA + CoA => acetyl-CoA + octanoyl-CoA | mitochondria | 2.3.1.16, 1.1.1.211 | HADHA or HADHB or ACAA2 | -
Medium-Chain Acyl Coenzyme A Dehydrogenase | FAD + octanoyl-CoA => (2E)-octenoyl-CoA + FADH2 | mitochondria | 1.3.8.7, 1.3.99.- | ACADM or ACAD9 | -
HMR_3150 | (2E)-octenoyl-CoA + H2O => (S)-hydroxyoctanoyl-CoA | mitochondria | 4.2.1.17 | HADHA or ECHS1 | -
HMR_3151 | (S)-hydroxyoctanoyl-CoA + NAD+ => 3-oxooctanoyl-CoA + H+ + NADH | mitochondria | 1.1.1.35, 1.1.1.211 | HSD17B10 or HADHA or HADH | -
HMR_3153 | 3-oxooctanoyl-CoA + CoA => acetyl-CoA + hexanoyl-CoA | mitochondria | 2.3.1.16, 1.1.1.211 | HADHA or HADHB or ACAA2 | -
HMR_3156 | FAD + hexanoyl-CoA => (2E)-hexenoyl-CoA + FADH2 | mitochondria | 1.3.8.5 | ACADSB | -
HMR_3157 | (2E)-hexenoyl-CoA + H2O => (S)-hydroxyhexanoyl-CoA | mitochondria | 4.2.1.17 | HADHA or ECHS1 | -
HMR_3158 | (S)-hydroxyhexanoyl-CoA + NAD+ => 3-oxohexanoyl-CoA + H+ + NADH | mitochondria | 1.1.1.35, 1.1.1.211 | HSD17B10 or HADHA or HADH | -
HMR_3160 | 3-oxohexanoyl-CoA + CoA => acetyl-CoA + butyryl-CoA | mitochondria | 2.3.1.16, 1.1.1.211 | HADHA or HADHB or ACAA2 | -
Enoyl Coenzyme A Hydratase | (9E)-tetradecenoyl-CoA + 6 CoA + 5 FAD + 6 H2O + 6 NAD+ => 7 acetyl-CoA + 5 FADH2 + 6 H+ + 6 NADH | mitochondria | 4.2.1.17, 1.1.1.35, 1.1.1.211, 1.3.8.7, 1.3.8.8, 1.3.8.9, 2.3.1.16 | ACAA1 or HSD17B10 or ACADVL or HADHA or ACADL or ACADM or ECHS1 or HADHB or HADH or ACAA2 or ACAD9 | -
Enoyl Coenzyme A Hydratase | (13Z)-octadecenoyl-CoA + 8 CoA + 7 FAD + 8 H2O + 8 NAD+ => 9 acetyl-CoA + 7 FADH2 + 8 H+ + 8 NADH | mitochondria | 4.2.1.17, 1.1.1.35, 1.1.1.211, 1.3.8.7, 1.3.8.8, 1.3.8.9, 2.3.1.16 | ACAA1 or HSD17B10 or ACADVL or HADHA or ACADL or ACADM or ECHS1 or HADHB or HADH or ACAA2 or ACAD9 | -
Enoyl Coenzyme A Hydratase | (9E)-octadecenoyl-CoA + 8 CoA + 7 FAD + 8 H2O + 8 NAD+ => 9 acetyl-CoA + 7 FADH2 + 8 H+ + 8 NADH | mitochondria | 4.2.1.17, 1.1.1.35, 1.1.1.211, 1.3.8.7, 1.3.8.8, 1.3.8.9, 2.3.1.16 | ACAA1 or HSD17B10 or ACADVL or HADHA or ACADL or ACADM or ECHS1 or HADHB or HADH or ACAA2 or ACAD9 | -
Enoyl Coenzyme A Hydratase | (7Z)-octadecenoyl-CoA + 8 CoA + 7 FAD + 8 H2O + 8 NAD+ => 9 acetyl-CoA + 7 FADH2 + 8 H+ + 8 NADH | mitochondria | 4.2.1.17, 1.1.1.35, 1.1.1.211, 1.3.8.7, 1.3.8.8, 1.3.8.9, 2.3.1.16 | ACAA1 or HSD17B10 or ACADVL or HADHA or ACADL or ACADM or ECHS1 or HADHB or HADH or ACAA2 or ACAD9 | -
Enoyl Coenzyme A Hydratase | (6Z,9Z)-octadecadienoyl-CoA + 8 CoA + 6 FAD + 8 H2O + 8 NAD+ => 9 acetyl-CoA + 6 FADH2 + 8 H+ + 8 NADH | mitochondria | 4.2.1.17, 1.1.1.35, 1.1.1.211, 1.3.8.7, 1.3.8.8, 1.3.8.9, 2.3.1.16 | ACAA1 or HSD17B10 or ACADVL or HADHA or ACADL or ACADM or ECHS1 or HADHB or HADH or ACAA2 or ACAD9 | -
Enoyl Coenzyme A Hydratase | 9-eicosenoyl-CoA + 9 CoA + 8 FAD + 9 H2O + 9 NAD+ => 10 acetyl-CoA + 8 FADH2 + 9 H+ + 9 NADH | mitochondria | 4.2.1.17, 1.1.1.35, 1.1.1.211, 1.3.8.7, 1.3.8.8, 1.3.8.9, 2.3.1.16 | ACAA1 or HSD17B10 or ACADVL or HADHA or ACADL or ACADM or ECHS1 or HADHB or HADH or ACAA2 or ACAD9 | -
Enoyl Coenzyme A Hydratase | (8Z,11Z)-eicosadienoyl-CoA + 9 CoA + 7 FAD + 9 H2O + 9 NAD+ => 10 acetyl-CoA + 7 FADH2 + 9 H+ + 9 NADH | mitochondria | 4.2.1.17, 1.1.1.35, 1.1.1.211, 1.3.8.7, 1.3.8.8, 1.3.8.9, 2.3.1.16 | ACAA1 or HSD17B10 or ACADVL or HADHA or ACADL or ACADM or ECHS1 or HADHB or HADH or ACAA2 or ACAD9 | -
Enoyl Coenzyme A Hydratase | (5Z,8Z,11Z)-eicosatrienoyl-CoA + 9 CoA + 6 FAD + 9 H2O + 9 NAD+ => 10 acetyl-CoA + 6 FADH2 + 9 H+ + 9 NADH | mitochondria | 4.2.1.17, 1.1.1.35, 1.1.1.211, 1.3.8.7, 1.3.8.8, 1.3.8.9, 2.3.1.16 | ACAA1 or HSD17B10 or ACADVL or HADHA or ACADL or ACADM or ECHS1 or HADHB or HADH or ACAA2 or ACAD9 | -
Enoyl Coenzyme A Hydratase | (11Z)-docosenoyl-CoA + 10 CoA + 9 FAD + 10 H2O + 10 NAD+ => 11 acetyl-CoA + 9 FADH2 + 10 H+ + 10 NADH | mitochondria | 4.2.1.17, 1.1.1.35, 1.1.1.211, 1.3.8.7, 1.3.8.8, 1.3.8.9, 2.3.1.16 | ACAA1 or HSD17B10 or ACADVL or HADHA or ACADL or ACADM or ECHS1 or HADHB or HADH or ACAA2 or ACAD9 | -
Enoyl Coenzyme A Hydratase | (7Z,10Z,13Z,16Z)-docosatetraenoyl-CoA + 10 CoA + 6 FAD + 10 H2O + 10 NAD+ => 11 acetyl-CoA + 6 FADH2 + 10 H+ + 10 NADH | mitochondria | 4.2.1.17, 1.1.1.35, 1.1.1.211, 1.3.8.7, 1.3.8.8, 1.3.8.9, 2.3.1.16 | ACAA1 or HSD17B10 or ACADVL or HADHA or ACADL or ACADM or ECHS1 or HADHB or HADH or ACAA2 or ACAD9 | -
Enoyl Coenzyme A Hydratase | (4Z,7Z,10Z,13Z,16Z)-docosapentaenoyl-CoA + 10 CoA + 5 FAD + 10 H2O + 10 NAD+ => 11 acetyl-CoA + 5 FADH2 + 10 H+ + 10 NADH | mitochondria | 4.2.1.17, 1.1.1.35, 1.1.1.211, 1.3.8.7, 1.3.8.8, 1.3.8.9, 2.3.1.16 | ACAA1 or HSD17B10 or ACADVL or HADHA or ACADL or ACADM or ECHS1 or HADHB or HADH or ACAA2 or ACAD9 | -
Enoyl Coenzyme A Hydratase | (11Z,14Z)-eicosadienoyl-CoA + 9 CoA + 7 FAD + 9 H2O + 9 NAD+ => 10 acetyl-CoA + 7 FADH2 + 9 H+ + 9 NADH | mitochondria | 4.2.1.17, 1.1.1.35, 1.1.1.211, 1.3.8.7, 1.3.8.8, 1.3.8.9, 2.3.1.16 | ACAA1 or HSD17B10 or ACADVL or HADHA or ACADL or ACADM or ECHS1 or HADHB or HADH or ACAA2 or ACAD9 | -
Enoyl Coenzyme A Hydratase | (13Z,16Z)-docosadienoyl-CoA + 10 CoA + 8 FAD + 10 H2O + 10 NAD+ => 11 acetyl-CoA + 8 FADH2 + 10 H+ + 10 NADH | mitochondria | 4.2.1.17, 1.1.1.35, 1.1.1.211, 1.3.8.7, 1.3.8.8, 1.3.8.9, 2.3.1.16 | ACAA1 or HSD17B10 or ACADVL or HADHA or ACADL or ACADM or ECHS1 or HADHB or HADH or ACAA2 or ACAD9 | -
Enoyl Coenzyme A Hydratase | 10,13,16-docosatrienoyl-CoA + 10 CoA + 7 FAD + 10 H2O + 10 NAD+ => 11 acetyl-CoA + 7 FADH2 + 10 H+ + 10 NADH | mitochondria | 4.2.1.17, 1.1.1.35, 1.1.1.211, 1.3.8.7, 1.3.8.8, 1.3.8.9, 2.3.1.16 | ACAA1 or HSD17B10 or ACADVL or HADHA or ACADL or ACADM or ECHS1 or HADHB or HADH or ACAA2 or ACAD9 | -
Enoyl Coenzyme A Hydratase | 8 CoA + 5 FAD + 8 H2O + linolenoyl-CoA + 8 NAD+ => 9 acetyl-CoA + 5 FADH2 + 8 H+ + 8 NADH | mitochondria | 4.2.1.17, 1.1.1.35, 1.1.1.211, 1.3.8.7, 1.3.8.8, 1.3.8.9, 2.3.1.16 | ACAA1 or HSD17B10 or ACADVL or HADHA or ACADL or ACADM or ECHS1 or HADHB or HADH or ACAA2 or ACAD9 | -
Enoyl Coenzyme A Hydratase | (6Z,9Z,12Z,15Z)-octadecatetraenoyl-CoA + 8 CoA + 4 FAD + 8 H2O + 8 NAD+ => 9 acetyl-CoA + 4 FADH2 + 8 H+ + 8 NADH | mitochondria | 4.2.1.17, 1.1.1.35, 1.1.1.211, 1.3.8.7, 1.3.8.8, 1.3.8.9, 2.3.1.16 | ACAA1 or HSD17B10 or ACADVL or HADHA or ACADL or ACADM or ECHS1 or HADHB or HADH or ACAA2 or ACAD9 | -
Enoyl Coenzyme A Hydratase | (8Z,11Z,14Z,17Z)-eicosatetraenoyl-CoA + 9 CoA + 5 FAD + 9 H2O + 9 NAD+ => 10 acetyl-CoA + 5 FADH2 + 9 H+ + 9 NADH | mitochondria | 4.2.1.17, 1.1.1.35, 1.1.1.211, 1.3.8.7, 1.3.8.8, 1.3.8.9, 2.3.1.16 | ACAA1 or HSD17B10 or ACADVL or HADHA or ACADL or ACADM or ECHS1 or HADHB or HADH or ACAA2 or ACAD9 | -
Enoyl Coenzyme A Hydratase | (5Z,8Z,11Z,14Z,17Z)-eicosapentaenoyl-CoA + 9 CoA + 4 FAD + 9 H2O + 9 NAD+ => 10 acetyl-CoA + 4 FADH2 + 9 H+ + 9 NADH | mitochondria | 4.2.1.17, 1.1.1.35, 1.1.1.211, 1.3.8.7, 1.3.8.8, 1.3.8.9, 2.3.1.16 | ACAA1 or HSD17B10 or ACADVL or HADHA or ACADL or ACADM or ECHS1 or HADHB or HADH or ACAA2 or ACAD9 | -
Enoyl Coenzyme A Hydratase | (7Z,10Z,13Z,16Z,19Z)-docosapentaenoyl-CoA + 10 CoA + 5 FAD + 10 H2O + 10 NAD+ => 11 acetyl-CoA + 5 FADH2 + 10 H+ + 10 NADH | mitochondria | 4.2.1.17, 1.1.1.35, 1.1.1.211, 1.3.8.7, 1.3.8.8, 1.3.8.9, 2.3.1.16 | ACAA1 or HSD17B10 or ACADVL or HADHA or ACADL or ACADM or ECHS1 or HADHB or HADH or ACAA2 or ACAD9 | -
HMR_3430 | (4Z,7Z,10Z,13Z,16Z,19Z)-docosahexaenoyl-CoA + 10 CoA + 4 FAD + 10 H2O + 10 NAD+ => 11 acetyl-CoA + 4 FADH2 + 10 H+ + 10 NADH | mitochondria | 4.2.1.17, 1.1.1.35, 1.1.1.211, 1.3.8.7, 1.3.8.8, 1.3.8.9, 2.3.1.16 | ACAA1 or HSD17B10 or ACADVL or HADHA or ACADL or ACADM or ECHS1 or HADHB or HADH or ACAA2 or ACAD9 | -
Enoyl Coenzyme A Hydratase | (11Z,14Z,17Z)-eicosatrienoyl-CoA + 9 CoA + 6 FAD + 9 H2O + 9 NAD+ => 10 acetyl-CoA + 6 FADH2 + 9 H+ + 9 NADH | mitochondria | 4.2.1.17, 1.1.1.35, 1.1.1.211, 1.3.8.7, 1.3.8.8, 1.3.8.9, 2.3.1.16 | ACAA1 or HSD17B10 or ACADVL or HADHA or ACADL or ACADM or ECHS1 or HADHB or HADH or ACAA2 or ACAD9 | -
Enoyl Coenzyme A Hydratase | 13,16,19-docosatrienoyl-CoA + 10 CoA + 7 FAD + 10 H2O + 10 NAD+ => 11 acetyl-CoA + 7 FADH2 + 10 H+ + 10 NADH | mitochondria | 4.2.1.17, 1.1.1.35, 1.1.1.211, 1.3.8.7, 1.3.8.8, 1.3.8.9, 2.3.1.16 | ACAA1 or HSD17B10 or ACADVL or HADHA or ACADL or ACADM or ECHS1 or HADHB or HADH or ACAA2 or ACAD9 | -
Enoyl Coenzyme A Hydratase | 10,13,16,19-docosatetraenoyl-CoA + 10 CoA + 6 FAD + 10 H2O + 10 NAD+ => 11 acetyl-CoA + 6 FADH2 + 10 H+ + 10 NADH | mitochondria | 4.2.1.17, 1.1.1.35, 1.1.1.211, 1.3.8.7, 1.3.8.8, 1.3.8.9, 2.3.1.16 | ACAA1 or HSD17B10 or ACADVL or HADHA or ACADL or ACADM or ECHS1 or HADHB or HADH or ACAA2 or ACAD9 | -

Genes: ACADVL, ACADL, ACADM, ACAD9, HADHA, ECHS1, HSD17B10, HADH, HADHB, ACAA2, ACADSB, ACAA1